One subsystem of 1229492.3 (emmamglass/PATHGENN), a genome-scale metabolic model of Staphylococcus aureus 08BA02176: 14 reactions and 11 genes.
The model file names no subsystems; reactions are grouped by the subsystem or pathway that their identifiers have in BiGG, VMH, KEGG or MetaCyc, so a group may be only a fragment of its pathway.
Gene identifiers with a prefix, such as rhj:HZY79_16025, appear to be sequence matches in KEGG and can belong to other species.

reaction | equation | compartment | EC | gene rule | PMID
3-Hydroxy-2-methylpropanoate:NAD+ oxidoreductase | (2R)-3-hydroxy-2-methylpropanoate + NAD <-> (2S)-2-methyl-3-oxopropanoate + NADH + H+ | cytosol | 1.1.1.31, 1.1.1.35 | rhj:HZY79_16025 | -
Valine Transaminase | L-Valine + 2-Oxoglutarate <-> 3-Methyl-2-oxobutanoate + L-Glutamate | cytosol | 2.6.1.42, 2.6.1.6 | sue:SAOV_0589 | -
Isoleucine Transaminase | L-Isoleucine + 2-Oxoglutarate <-> 3MOP + L-Glutamate | cytosol | 2.6.1.42 | sue:SAOV_0589 | -
BRANCHED-CHAINAMINOTRANSFERLEU-RXN | L-Leucine + 2-Oxoglutarate <-> 4MOP + L-Glutamate | cytosol | 2.6.1.42, 2.6.1.6, 2.6.1.67 | sue:SAOV_0589 | -
3-methyl-2-oxobutanoate dehydrogenase, 4-Methyl-2-oxopentanoate transforming | TPP + H+ + 4MOP <-> 3-Methyl-1-hydroxybutyl-TPP + CO2 | cytosol | 1.2.4.4 | sud:ST398NM01_1582 or sta:STHERM_c19760 or sud:ST398NM01_1583 | -
3-methyl-2-oxobutanoate dehydrogenase, 3-Methyl-2-oxopentanoate transforming | TPP + H+ + 3MOP <-> 2-Methyl-1-hydroxybutyl-TPP + CO2 | cytosol | 1.2.4.4 | sud:ST398NM01_1582 or sta:STHERM_c19760 or sud:ST398NM01_1583 | -
3-methyl-2-oxobutanoate dehydrogenase | TPP + H+ + 3-Methyl-2-oxobutanoate <-> CO2 + 2-Methyl-1-hydroxypropyl-TPP | cytosol | 1.2.4.4 | sud:ST398NM01_1582 or sta:STHERM_c19760 or sud:ST398NM01_1583 | -
3-methyl-2-oxobutanoate dehydrogenase, 2-Methyl-1-hydroxypropyl-ThPP transforming | 2-Methyl-1-hydroxypropyl-TPP + Lipoamide <-> TPP + S-(2-Methylpropionyl)-dihydrolipoamide | cytosol | 1.2.4.4 | sud:ST398NM01_1582 or sta:STHERM_c19760 or sud:ST398NM01_1583 | -
Dihydrolipoyllysine-Residue (2-Methylpropanoyl)Transferase, Isobutyryl-Coa Forming | S-(2-Methylpropionyl)-dihydrolipoamide + CoA <-> Isobutyryl-CoA + Dihydrolipoamide | cytosol | 2.3.1.168 | sud:ST398NM01_1581 | -
Acetyl-Coa C-Acyltransferase | 2-Methylacetoacetyl-CoA + CoA <-> Acetyl-CoA + Propionyl-CoA | cytosol | 2.3.1.16, 2.3.1.9 | sug:SAPIG0241 | -
(S)-Methylmalonate semialdehyde:NAD+ oxidoreductase | 3-Oxo-2-methylpropanoate + H2O + NAD <-> Methylmalonate + NADH + 2 H+ | cytosol | 1.2.1.3 | sar:SAR2013 or sud:ST398NM01_2164 or sud:ST398NM01_0181 | -
(S)-3-Hydroxyisobutyryl-CoA hydro-lyase | Methacrylyl-CoA + H2O <-> (S)-3-Hydroxyisobutyryl-CoA | cytosol | 4.2.1.17 | dex:HWD60_13890 | -
Enoyl-Coa Hydratase, 3-Hydroxyisovaleryl-Coa Forming | H2O + Dimethylacryloyl-CoA <-> 3-Hydroxyisovaleryl-CoA | cytosol | 4.2.1.17 | dex:HWD60_13890 | -
Unsaturated Acyl-Coa Hydratase | 2-methyl-3-hydroxy-butyryl-CoA <-> Tiglyl-CoA + H2O | cytosol | 4.2.1.17 | dex:HWD60_13890 | -

Genes: sud:ST398NM01_1581, rhj:HZY79_16025, sue:SAOV_0589, sud:ST398NM01_1582, sta:STHERM_c19760, sud:ST398NM01_1583, sug:SAPIG0241, sar:SAR2013, sud:ST398NM01_2164, sud:ST398NM01_0181, dex:HWD60_13890

Subsystem: Valine, leucine and isoleucine degradation